Cardiolipin Biosynthesis CL(16:0/19:0cycw8/16:0/19:0cycw8) (SMP0676703)

Organism: Shewanella denitrificans (strain OS217 / ATCC BAA-1090 / DSM 15013)
Category: Metabolite Pathway / Metabolic
Propagated by homology from SMP0631165

Summary
Phospholipids are membrane components in E. coli. The major phospholipids of E. coli are phosphatidylethanolamine, phosphatidylglycerol, and cardiolipin. All phospholipids contain sn-glycerol-3-phosphate esterified with fatty acids at the sn-1 and sn-2 positions. The reaction starts from a glycerone phosphate (dihydroxyacetone phosphate) produced in glycolysis. The glycerone phosphate is transformed into an sn-glycerol 3-phosphate (glycerol 3 phosphate) by NADPH-driven glycerol-3-phosphate dehydrogenase. sn-Glycerol 3-phosphate is transformed to a 1-acyl-sn-glycerol 3-phosphate (lysophosphatidic acid). This can be achieved by an sn-glycerol-3-phosphate acyltransferase that interacts either with a long-chain acyl-CoA or with an acyl-[acp]. The 1-acyl-sn-glycerol 3-phosphate is transformed into a 1,2-diacyl-sn-glycerol 3-phosphate (phosphatidic acid) through a 1-acylglycerol-3-phosphate O-acyltransferase. This compound is then converted into a CPD-diacylglycerol through a CTP phosphatidate cytididyltransferase. CPD-diacylglycerol can be transformed either into an L-1-phosphatidylserine or an L-1-phosphatidylglycerol-phosphate through a phosphatidylserine synthase or a phosphatidylglycerophosphate synthase, respectively. The L-1-phosphatidylserine transforms into L-1-phosphatidylethanolamine through a phosphatidylserine decarboxylase. On the other hand, L-1-phosphatidylglycerol-phosphate gets transformed into an L-1-phosphatidyl-glycerol through a phosphatidylglycerophosphatase. These 2 products combine to produce a cardiolipin and an ethanolamine. The L-1 phosphatidyl-glycerol can also interact with cardiolipin synthase resulting in a glycerol and a cardiolipin.